ricinoleate biosynthesis in Flavonifractor plautii
Subsystem of YL31 (AGStecher/OMM12-Resource), a genome-scale metabolic model of Flavonifractor plautii. It holds 4 reactions and 1 gene.

- CDPcholine + 1,2-Diacyl-sn-glycerol -> H+ + CMP + Lecithin in the cytosol. CDP-choline:1,2-diacyl-sn-glycerol cholinephosphotransferase (EC 2.7.8.2, 2.7.8.16), encoded by QQR05704_1. KEGG R01321; MetaNetX MNXR106923.
- CDPcholine + 1-Alkyl-2-acetyl-sn-glycerol <-> H+ + CMP + 2-Acetyl-1-alkyl-sn-glycero-3-phosphocholine in the cytosol. CDP-choline:1-alkyl-2-acetylglycerol cholinephosphotransferase (EC 2.7.8.2, 2.7.8.16), encoded by QQR05704_1. KEGG R04321; MetaNetX MNXR108810.
- CMP-2-trimethylaminoethylphosphonate + 1,2-Diacyl-sn-glycerol <-> H+ + CMP + Diacylglyceryl-2-trimethylaminoethylphosphonate in the cytosol. CMP-N-trimethyl-2-aminoethylphosphonate:1,2-diacylglycerol cholinephosphotransferase (EC 2.7.8.2, 2.7.8.16), encoded by QQR05704_1. KEGG R04922; MetaNetX MNXR109221.
- CDPcholine + 1-Alkyl-2-acylglycerol <-> H+ + CMP + 1-Radyl-2-acyl-sn-glycero-3-phosphocholine in the cytosol. rxn07266 (EC 2.7.8.2, 2.7.8.16), encoded by QQR05704_1. MetaNetX MNXR95531.